One subsystem of Burkholderia_sp._BT03_proteins_newids (pranjan77/syncom_tests), a genome-scale metabolic model of Burkholderia sp. BT03: 3 reactions and 4 genes.
The model file names no subsystems; reactions are grouped by the subsystem or pathway that their identifiers have in BiGG, VMH, KEGG or MetaCyc, so a group may be only a fragment of its pathway.

reaction | equation | compartment | EC | gene rule | PMID
Carbamate kinase | ATP + CO2 + Ammonium <-> ADP + Carbamoyl phosphate + 2 H+ | cytosol | 2.7.2.2 | Burkholderia_sp__BT03_B5Z53_RS01420 | -
Glutamate dehydrogenase (NAD) | L-Glutamate + H2O + NAD+ <-> 2-Oxoglutarate + 2 H+ + NADH + Ammonia | cytosol | 1.4.1.2, 1.4.1.3, 1.4.1.4 | Burkholderia_sp__BT03_B5Z53_RS29785 | -
Carboxylic acid dissociation | CO2 + H2O <-> Carbonic acid | cytosol | - | Burkholderia_sp__BT03_B5Z53_RS07955 or Burkholderia_sp__BT03_B5Z53_RS22485 | -

Genes: Burkholderia_sp__BT03_B5Z53_RS01420, Burkholderia_sp__BT03_B5Z53_RS29785, Burkholderia_sp__BT03_B5Z53_RS07955, Burkholderia_sp__BT03_B5Z53_RS22485

Subsystem: Nitrogen metabolism